98671.20 (emmamglass/ProbioticsAndWomensHealth): Thiamine metabolism
Organism: Pseudoglutamicibacter albus
8 reactions and 10 genes.
The model file names no subsystems; reactions are grouped by the subsystem or pathway that their identifiers have in BiGG, VMH, KEGG or MetaCyc, so a group may be only a fragment of its pathway.
The model names genes by KEGG entries, such as glu:F0M17_10105. These are probably homologs, not this organism's own genes.

1. 1-Deoxy-D-Xylulose-5-Phosphate Synthase, EC 2.2.1.7
   Glyceraldehyde3-phosphate + Pyruvate + H+ → 1-deoxy-D-xylulose5-phosphate + CO2  (cytosol)
   Genes: glu:F0M17_10105

2. Hydroxyethylthiazole Kinase, EC 2.7.1.50
   4-Methyl-5--2-hydroxyethyl-thiazole + ATP ⇌ 4-Methyl-5--2-phosphoethyl-thiazole + ADP + H+  (cytosol)
   Genes: brv:CFK39_06150

3. Tmp-Ppase, EC 2.5.1.3
   4-Amino-2-methyl-5-diphosphomethylpyrimidine + H+ + 4-Methyl-5--2-phosphoethyl-thiazole ⇌ PPi + Thiamine phosphate  (cytosol)
   Genes: mett:CIT01_02140 or bgg:CFK41_02800

4. Rxnqt-4191.D, EC 3.1.3.-, 3.1.3.100, 3.1.3.2
   Thiamine phosphate + H2O → Thiamin + Phosphate + H+  (cytosol)
   Genes: krs:EQG70_06945 or csx:CSING_12980 or ske:Sked_03560 or psuu:Psuf_007680

5. Thiamin Diphosphate Phosphohydrolase, EC 3.6.1.15
   TPP + H2O ⇌ Phosphate + H+ + Thiamine phosphate  (cytosol)
   Genes: krs:EQG70_06945 or psuu:Psuf_007680

6. ATP:thiamin-phosphate phosphotransferase, EC 2.7.4.16
   ATP + Thiamine phosphate → ADP + TPP  (cytosol)
   Genes: gcr:GcLGCM259_1215

7. Hydroxymethylpyrimidine Kinase (Phosphorylating), EC 2.7.1.49
   Toxopyrimidine + ATP ⇌ ADP + H+ + 4-Amino-5-phosphomethyl-2-methylpyrimidine  (cytosol)
   Genes: pbo:PACID_02820

8. Hydroxymethylpyrimidine Phosphokinase, EC 2.7.4.7
   4-Amino-5-phosphomethyl-2-methylpyrimidine + ATP ⇌ ADP + 4-Amino-2-methyl-5-diphosphomethylpyrimidine  (cytosol)
   Genes: pbo:PACID_02820

Genes: glu:F0M17_10105, krs:EQG70_06945, csx:CSING_12980, ske:Sked_03560, psuu:Psuf_007680, brv:CFK39_06150, mett:CIT01_02140, bgg:CFK41_02800, pbo:PACID_02820, gcr:GcLGCM259_1215